One subsystem of AGORA2 Staphylococcus aureus ST228 15532, a genome-scale metabolic model of Staphylococcus aureus ST228 15532, version 2.01: 20 reactions and 19 genes.

- ATP + 2-deoxy-D-ribose => 2-deoxy-D-ribose 5-phosphate(2-) + ADP + H+ in the cytosol. Deoxyribokinase (EC 2.7.1.15), encoded by Staphylococcus_aureus_ST228_15532__.RAST.CDS.238.
- 2-deoxy-D-ribose 5-phosphate(2-) <=> Acetaldehyde + Glyceraldehyde 3-phosphate in the cytosol. 2-Deoxy-D-ribose-5-phosphate acetaldehyde-lyase (EC 4.1.2.4), encoded by Staphylococcus_aureus_ST228_15532__.RAST.CDS.1981 or Staphylococcus_aureus_ST228_15532__.RAST.CDS.108.
- Glyceraldehyde 3-phosphate + Sedoheptulose 7-phosphate <=> D-Erythrose 4-phosphate + D-Fructose 6-phosphate in the cytosol. Transaldolase (EC 2.2.1.2), encoded by 1075078.3.1641_41.peg.
- Sedoheptulose 1,7-bisphosphate <=> Dihydroxyacetone phosphate + D-Erythrose 4-phosphate in the cytosol. Sedoheptulose 1,7-bisphosphate D-glyceraldehyde-3-phosphate-lyase (EC 4.1.2.13), encoded by Staphylococcus_aureus_ST228_15532__.RAST.CDS.1969 or Staphylococcus_aureus_ST228_15532__.RAST.CDS.2464.
- D-Erythrose 4-phosphate + D-xylulose 5-phosphate(2-) <=> D-Fructose 6-phosphate + Glyceraldehyde 3-phosphate in the cytosol. Transketolase (EC 2.2.1.1), encoded by 1075078.3.1207_42.peg.
- alpha-D-Ribose 5-phosphate + D-xylulose 5-phosphate(2-) <=> Glyceraldehyde 3-phosphate + Sedoheptulose 7-phosphate in the cytosol. Transketolase (EC 2.2.1.1), encoded by 1075078.3.1207_42.peg.
- ATP + Sedoheptulose 7-phosphate => ADP + H+ + Sedoheptulose 1,7-bisphosphate in the cytosol. ATPSedoheptulose 7-phosphate 1-phosphotransferase (EC 2.7.1.11), encoded by Staphylococcus_aureus_ST228_15532__.RAST.CDS.1571.
- 2-Deoxy-D-ribose 1-phosphate <=> 2-deoxy-D-ribose 5-phosphate(2-) in the cytosol. 2-Deoxy-D-Ribose 1-Phosphate 1, 5-Phosphomutase Ec:5.4.2.7, encoded by Staphylococcus_aureus_ST228_15532__.RAST.CDS.109.
- D-Glucose 6-phosphate + NADP+ => 6-phospho-D-glucono-1,5-lactone + H+ + NADPH in the cytosol. glucose 6-phosphate dehydrogenase, encoded by Staphylococcus_aureus_ST228_15532__.RAST.CDS.1381.
- 6-phospho-D-glucono-1,5-lactone + H2O => 6-Phospho-D-gluconate + H+ in the cytosol. 6-Phosphogluconolactonase (EC 3.1.1.31), encoded by 1075078.3.1784_32.peg.
- 6-Phospho-D-gluconate + NADP+ => CO2 + NADPH + D-ribulose 5-phosphate(2-) in the cytosol. Phosphogluconate Dehydrogenase (EC 1.1.1.351, 1.1.1.44), encoded by 1075078.3.1378_18.peg.
- D-ribulose 5-phosphate(2-) <=> D-xylulose 5-phosphate(2-) in the cytosol. Ribulose 5-Phosphate 3-Epimerase (EC 5.1.3.1), encoded by Staphylococcus_aureus_ST228_15532__.RAST.CDS.1092.
- alpha-D-Ribose 5-phosphate <=> D-ribulose 5-phosphate(2-) in the cytosol. Ribose-5-Phosphate Isomerase (EC 5.3.1.6), encoded by Staphylococcus_aureus_ST228_15532__.RAST.CDS.2186.
- ATP + D-gluconate => 6-Phospho-D-gluconate + ADP + H+ in the cytosol. gluconokinase (EC 2.7.1.12), encoded by Staphylococcus_aureus_ST228_15532__.RAST.CDS.2355.
- alpha-D-Ribose 1-phosphate <=> alpha-D-Ribose 5-phosphate in the cytosol. Phosphopentomutase (EC 5.4.2.-, 5.4.2.2, 5.4.2.7), encoded by Staphylococcus_aureus_ST228_15532__.RAST.CDS.109.
- ATP + alpha-D-Ribose 5-phosphate <=> AMP + H+ + 5-Phospho-alpha-D-ribose 1-diphosphate in the cytosol. Phosphoribosylpyrophosphate Synthetase (EC 2.7.6.1), encoded by Staphylococcus_aureus_ST228_15532__.RAST.CDS.449.
- ATP + D-ribose => ADP + H+ + alpha-D-Ribose 5-phosphate in the cytosol. Ribokinase (EC 2.7.1.15), encoded by Staphylococcus_aureus_ST228_15532__.RAST.CDS.238.
- ATP + D-ribulose => ADP + H+ + D-ribulose 5-phosphate(2-) in the cytosol. D-Ribulokinase (EC 2.7.1.47), encoded by Staphylococcus_aureus_ST228_15532__.RAST.CDS.502.
- ATP + L-Ribulose => ADP + H+ + L-Ribulose 5-phosphate in the cytosol. L-ribulokinase (L-ribulose) (EC 2.7.1.16), encoded by Staphylococcus_aureus_ST228_15532__.RAST.CDS.502.
- NAD+ + xylitol <=> H+ + NADH + D-xylulose in the cytosol. Xylitol Dehydrogenase (D-Xyulose-Forming) (EC 1.1.1.9), encoded by Staphylococcus_aureus_ST228_15532__.RAST.CDS.226 or Staphylococcus_aureus_ST228_15532__.RAST.CDS.222.

Subsystem: Pentose phosphate pathway